AGORA2 Lactobacillus iners LactinV 09V1 c: Bile acid metabolism
Organism: Lactobacillus iners LactinV 09V1 c
3 reactions and 3 genes.
Reactions are grouped by the subsystem they have in other AGORA2 strains.

- 7alpha,12alpha-Dihydroxy-3-oxochol-4-enoate ⇌ H2O + 12alpha-Hydroxy-3-oxochola-4,6-dienoate in the cytoplasm. 7alpha,12alpha-dihydroxy-3-oxochol-4-enoate hydro-lyase, encoded by eno [WP_006729892.1] or eno [WP_006729589.1].
- Glycodeoxycholic Acid + H2O → deoxycholic acid + Glycine + H+ in the extracellular. Glycodeoxycholate hydrolysis by bile salt hydrolase (EC 3.5.1.24), encoded by HMPREF9213_RS00795 or HMPREF9213_RS01700.
- H2O + Taurodeoxycholic acid → deoxycholic acid + Taurine in the extracellular. Taurodeoxycholate hydrolysis by bile salt hydrolase (EC 3.5.1.24), encoded by HMPREF9213_RS01700 or HMPREF9213_RS00795.